One subsystem of 1316410.3 (emmamglass/Bacterial_Pathogens_GENRE_Database), a genome-scale metabolic model of Streptococcus sp. HSISS1: 17 reactions and 13 genes.
The model file names no subsystems; reactions are grouped by the subsystem or pathway that their identifiers have in BiGG, VMH, KEGG or MetaCyc, so a group may be only a fragment of its pathway.
Identifiers like ssah:HSISS4_01077 are KEGG genes, often of other species, which seem to stand in for this genome's matching genes.

1. 7-carboxy-7-carbaguanine:ammonia ligase (ADP-forming), EC 6.3.4.20
   2-amino-4-oxo-4,7-dihydro-3H-pyrrolo[2,3-d]pyrimidine-5-carboxylate + ATP + NH3 -> 7-Cyano-7-deazaguanine + H2O + ADP + Phosphate + H+  (cytosol)
   Genes: ssah:HSISS4_01077

2. 7-Aminomethyl-7-Carbaguanine:Nadp+ Oxidoreductase, EC 1.7.1.13
   2 NADP + Base Q <-> 7-Cyano-7-deazaguanine + 2 NADPH + 3 H+  (cytosol)
   Genes: lcj:NCTC11976_01123 or ssr:SALIVB_0884 or lsh:CAB17_06760

3. Aminodeoxychorismate Synthase, EC 2.6.1.85
   L-Glutamine + Chorismate <-> ADC + L-Glutamate  (cytosol)
   Genes: ssah:HSISS4_01106

4. Folylpolyglutamate synthase, EC 6.3.2.17
   ATP + L-Glutamate + Tetrahydrofolate <-> THF-L-glutamate + ADP + Phosphate + H+  (cytosol)
   Genes: ssah:HSISS4_00326 or ssah:HSISS4_01442

5. Tetrahydrofolyl-[Glu](n):L-glutamate gamma-ligase (ADP-forming), EC 6.3.2.17
   ATP + L-Glutamate <-> ADP + Phosphate + THF-L-glutamate  (cytosol)
   Genes: ssah:HSISS4_00326 or ssah:HSISS4_01442

6. 7,8-dihydrofolate synthetase, EC 6.3.2.12, 6.3.2.17
   Dihydropteroate + ATP + L-Glutamate -> Dihydrofolate + ADP + Phosphate + H+  (cytosol)
   Genes: ssah:HSISS4_00326 or ssah:HSISS4_01442

7. Aminodeoxychorismate Lyase, EC 4.1.3.38
   ADC -> Pyruvate + H+ + ABEE  (cytosol)
   Genes: ssah:HSISS4_01106

8. (2-amino-4-hydroxy-7,8-dihydropteridin-6-yl)methyl-diphosphate:4-aminobenzoate 2-amino-4-hydroxydihydropteridine-6-methenyltransferase, EC 2.5.1.15
   ABEE + 2-Amino-4-hydroxy-6-hydroxymethyl-7-8-dihydropteridinediphosphate -> PPi + Dihydropteroate  (cytosol)
   Genes: stj:SALIVA_1590

9. 2-Amino-4-hydroxy-6-hydroxymethyl-7,8-dihydropteridine:4-, EC 2.5.1.15
   6-hydroxymethyl dihydropterin + ABEE <-> H2O + Dihydropteroate  (cytosol)
   Genes: stj:SALIVA_1590

10. Dihydroneopterin Aldolase, EC 4.1.2.25
   Dihydroneopterin <-> Glycolaldehyde + 6-hydroxymethyl dihydropterin  (cytosol)
   Genes: stj:SALIVA_1588

11. 2-amino-4-hydroxy-6-hydroxymethyldihydropteridine diphosphokinase, EC 2.7.6.3
   ATP + 6-hydroxymethyl dihydropterin <-> AMP + 2 H+ + 2-Amino-4-hydroxy-6-hydroxymethyl-7-8-dihydropteridinediphosphate  (cytosol)
   Genes: stj:SALIVA_1587

12. Gtp 8,9-Hydrolase, EC 3.5.4.16
   H2O + GTP -> Formamidopyrimidine nucleoside triphosphate + H+  (cytosol)
   Genes: ssr:SALIVB_1634 or fva:FV113G1_34140

13. Formamidopyrimidine Nucleoside Triphosphate Amidohydrolase, EC 3.5.4.16
   H2O + Formamidopyrimidine nucleoside triphosphate <-> 2,5-Diaminopyrimidine nucleoside triphosphate + Formate + H+  (cytosol)
   Genes: ssr:SALIVB_1634 or fva:FV113G1_34140

14. 2,5-Diaminopyrimidine Nucleoside Triphosphate Mutase, EC 3.5.4.16
   2,5-Diaminopyrimidine nucleoside triphosphate <-> 2,5-Diamino-6-(5'-triphosphoryl-3',4'-trihydroxy-2'-oxopentyl)- amino-4-oxopyrimidine  (cytosol)
   Genes: ssr:SALIVB_1634 or fva:FV113G1_34140

15. 2-Amino-4-Hydroxy-6-(Erythro-1,2,3-Trihydroxypropyl) Dihydropteridine Triphosphate Hydrolase, EC 3.5.4.16
   2,5-Diamino-6-(5'-triphosphoryl-3',4'-trihydroxy-2'-oxopentyl)- amino-4-oxopyrimidine -> H2O + 7,8-Dihydroneopterin 3'-triphosphate  (cytosol)
   Genes: ssr:SALIVB_1634 or fva:FV113G1_34140

16. 2-Amino-4-Hydroxy-6-(Erythro-1,2,3-Trihydroxypropyl) Dihydropteridine Triphosphate Lyase, EC 4.2.3.12
   7,8-Dihydroneopterin 3'-triphosphate <-> Triphosphate + 6-Pyruvoyltetrahydropterin  (cytosol)
   Genes: ssah:HSISS4_01076

17. 7,8-Dihydroneopterin 3'-Triphosphate Acetaldehyde-Lyase (6-Carboxy-5,6,7,8-Tetrahydropterin And Triphosphate-Forming), EC 4.1.2.50
   H2O + 7,8-Dihydroneopterin 3'-triphosphate <-> 2-amino-4-oxo-3,4,5,6,7,8-hexahydropteridine-6-carboxylate + H+ + Acetaldehyde + Triphosphate  (cytosol)
   Genes: ssah:HSISS4_01076

Genes: ssah:HSISS4_00326, ssah:HSISS4_01442, ssah:HSISS4_01077, lcj:NCTC11976_01123, ssr:SALIVB_0884, lsh:CAB17_06760, stj:SALIVA_1590, ssah:HSISS4_01106, stj:SALIVA_1587, stj:SALIVA_1588, ssah:HSISS4_01076, ssr:SALIVB_1634, fva:FV113G1_34140

Subsystem: Folate biosynthesis